Path2Models BMID000000141370: Stilbenoid, diarylheptanoid and gingerol biosynthesis
Organism: Roseiflexus castenholzii (strain DSM 13941 / HLO8)
2 reactions and 2 genes.
The model assigns no subsystems; reactions are grouped by the KEGG pathway of their KEGG reaction, so a group may be only a fragment of its pathway. Arrows are two-way because the pipeline did not curate directions.

1. S-Adenosyl-L-methionine:caffeoyl-CoA 3-O-methyltransferase, EC 2.1.1.104
   H(+) + S-adenosyl-L-homocysteine + feruloyl-CoA <-> S-adenosyl-L-methionine + caffeoyl-CoA  (intracellular)
   Genes: Rcas_1933

2. R04257, EC 1.14.-.-
   piceatannol <-> trans-resveratrol  (intracellular)
   Genes: Rcas_4362

Genes: Rcas_1933, Rcas_4362